One subsystem of AGORA2 Salmonella enterica subsp enterica serovar Agona str 34 H 09, a genome-scale metabolic model of Salmonella enterica subsp enterica serovar Agona str 34 H 09, version 2.01: 35 reactions and 39 genes.

1. acyl-CoA dehydrogenase (Isobutiryl-CoA), EC 1.3.8.1
   2 isobutyryl-CoA(4-) + O2 → 2 2-Methylprop-2-enoyl-CoA + 2 H2O  (cytosol)
   Genes: SA34_RS24610
   MetaNetX MNXR428

2. (2S)-alpha-Leucine 2,3-aminomutase
   L-leucine ⇌ (3R)-beta-Leucine  (cytosol)
   Genes: SA34_RS08350

3. dihydroxy-acid dehydratase (2,3-dihydroxy-3-methylbutanoate), EC 4.2.1.9
   (R)-2,3-Dihydroxy-3-methylbutanoate → 3-methyl-2-oxobutanoate + H2O  (cytosol)
   Genes: 1265641.3.3792.peg
   MetaNetX MNXR68691

4. 3-methyl-2-oxobutanoate synthase, EC 2.3.3.13, 4.1.3.12
   3-Carboxy-3-hydroxy-4-methylpentanoate + CoA + H+ ⇌ 3-methyl-2-oxobutanoate + Acetyl-CoA + H2O  (cytosol)
   Genes: 1265641.3.1133.peg
   MetaNetX MNXR3135

5. Valine Transaminase, EC 2.6.1.42, 2.6.1.6
   2-Oxoglutarate + L-valine ⇌ 3-methyl-2-oxobutanoate + L-glutamate  (cytosol)
   Genes: 1265641.3.3793_18.peg
   KEGG R01214; MetaNetX MNXR96230

6. Valine-pyruvate aminotransferase, reversible, EC 2.6.1.66
   Pyruvate + L-valine ⇌ 3-methyl-2-oxobutanoate + L-alanine  (cytosol)
   Genes: 1265641.3.1649.peg
   MetaNetX MNXR5342

7. Isoleucine Transaminase, EC 2.6.1.42
   2-Oxoglutarate + L-isoleucine ⇌ 3-methyl-2-oxopentanoate + L-glutamate  (cytosol)
   Genes: 1265641.3.3793_18.peg
   Rhea 24804; KEGG R02199; MetaNetX MNXR96228

8. 2-oxoisovalerate dehydrogenase (acylating; 3-methyl-2-oxopentanoate), EC 1.2.1.25
   3-methyl-2-oxopentanoate + CoA + NAD+ → 2-methylbutanoyl-CoA(4-) + CO2 + NADH  (cytosol)
   MetaNetX MNXR79602

9. (S)-2-methylbutanoyl-CoA:oxygen 2,3-oxidoreductase, EC 1.3.8.1
   2 2-methylbutanoyl-CoA(4-) + O2 → 2 2-methylcrotonoyl-CoA(4-) + 2 H2O  (cytosol)
   Genes: SA34_RS24610
   MetaNetX MNXR79601

10. Leucine Transaminase, EC 2.6.1.42, 2.6.1.6, 2.6.1.67
   2-Oxoglutarate + L-leucine ⇌ 4-methyl-2-oxopentanoate + L-glutamate  (cytosol)
   Genes: 1265641.3.3793_18.peg
   Rhea 18324; KEGG R01090; MetaNetX MNXR96229

11. 2-oxoisovalerate dehydrogenase (acylating; 4-methyl-2-oxopentaoate), EC 1.2.1.25
   4-methyl-2-oxopentanoate + CoA + NAD+ ⇌ CO2 + Isovaleryl-CoA + NADH  (cytosol)
   MetaNetX MNXR3955

12. 3 hydroxyisobutyrate dehydrogenase, EC 1.1.1.31
   3-hydroxy-2-methylpropanoate + NAD+ → 2-methyl-3-oxopropanoate + H+ + NADH  (cytosol)
   Genes: SA34_RS23800 or SA34_RS07855
   MetaNetX MNXR2960

13. methylmalonate-semialdehyde dehydrogenase, EC 1.2.1.27
   2-methyl-3-oxopropanoate + CoA + NAD+ → CO2 + NADH + Propanoyl-CoA  (cytosol)
   Genes: SA34_RS27270
   MetaNetX MNXR3609

14. (2R,3S)-3-methylmalate:NAD+ oxidoreductase
   D-erythro-3-Methylmalate + NAD+ → 2-Oxobutanoate + CO2 + NADH  (cytosol)
   Genes: 1265641.3.1132.peg

15. (S)-2-Aceto-2-hydroxybutanoate pyruvate-lyase (carboxylating), EC 2.2.1.6
   2-Oxobutanoate + Hydroxy ethyl Thiamin diphosphate ⇌ (S)-2-Aceto-2-hydroxybutanoate + Thiamine diphosphate  (cytosol)
   Genes: 1265641.3.1135_6.peg or 1265641.3.1136_7.peg or 1265641.3.1510_6.peg or 1265641.3.1511_7.peg or 1265641.3.3794_7.peg or 1265641.3.3795_6.peg
   MetaNetX MNXR79679

16. (S)-2-Aceto-2-hydroxybutanoate isomerase, EC 1.1.1.86, 5.4.99.3
   (S)-2-Aceto-2-hydroxybutanoate ⇌ (R)-3-Hydroxy-3-methyl-2-oxopentanoate  (cytosol)
   Genes: (WP_000024941.1 or SA34_RS24135) or (SA34_RS24135 or WP_000024941.1)
   MetaNetX MNXR76597

17. (R)-2,3-Dihydroxy-3-methylpentanoate:NADP+ oxidoreductase, EC 1.1.1.86
   (R)-2,3-Dihydroxy-3-methylpentanoate + NADP+ ⇌ (R)-3-Hydroxy-3-methyl-2-oxopentanoate + H+ + NADPH  (cytosol)
   Genes: (SA34_RS24135 or WP_000024941.1) or (SA34_RS24135 or WP_000024941.1)
   MetaNetX MNXR83171

18. ketol-acid reductoisomerase (2-Acetolactate), EC 1.1.1.86
   (S)-2-Aceto-2-hydroxybutanoate + H+ + NADPH ⇌ (R)-2,3-Dihydroxy-3-methylpentanoate + NADP+  (cytosol)
   Genes: 1265641.3.3787.peg

19. Dihydroxy-acid dehydratase (2,3-dihydroxy-3-methylpentanoate), EC 4.2.1.9
   (R)-2,3-Dihydroxy-3-methylpentanoate → 3-methyl-2-oxopentanoate + H2O  (cytosol)
   Genes: 1265641.3.3792.peg
   MetaNetX MNXR79704

20. pyruvatethiamin diphosphate acetaldehydetransferase, EC 2.2.1.6
   H+ + Pyruvate + Thiamine diphosphate → CO2 + Hydroxy ethyl Thiamin diphosphate  (cytosol)
   Genes: SA34_RS07940 or ((SA34_RS24170 or SA34_RS13875 or SA34_RS12195 or WP_001563086.1) and (SA34_RS13870 or SA34_RS24175 or SA34_RS12190)) or SA34_RS12380 or WP_000168438.1 or SA34_RS07940
   MetaNetX MNXR73600

21. 2-Acetolactate pyruvate-lyase (carboxylating), EC 2.2.1.6
   (S)-2-Acetolactate + Thiamine diphosphate ⇌ Hydroxy ethyl Thiamin diphosphate + Pyruvate  (cytosol)
   Genes: 1265641.3.1135_6.peg or 1265641.3.1136_7.peg or 1265641.3.1510_6.peg or 1265641.3.1511_7.peg or 1265641.3.3794_7.peg or 1265641.3.3795_6.peg
   MetaNetX MNXR70454

22. acetolactate synthase, EC 2.2.1.6
   H+ + 2 Pyruvate → (S)-2-Acetolactate + CO2  (cytosol)
   Genes: WP_000168438.1
   MetaNetX MNXR68259

23. (S)-2-Acetolactate isomerase, EC 5.4.99.3, 1.1.1.86
   (S)-2-Acetolactate ⇌ 2-Oxo-3-hydroxyisovalerate  (cytosol)
   Genes: 1265641.3.3787.peg
   MetaNetX MNXR74397

24. ketol-acid reductoisomerase (2,3-dihydroxy-3-methylbutanoate), EC 1.1.1.86
   (R)-2,3-Dihydroxy-3-methylbutanoate + NADP+ ⇌ 2-Oxo-3-hydroxyisovalerate + H+ + NADPH  (cytosol)
   Genes: 1265641.3.3787.peg
   MetaNetX MNXR74267

25. ketol-acid reductoisomerase (2,3-dihydroxy-3-methylbutanoate), EC 1.1.1.86
   (R)-2,3-Dihydroxy-3-methylbutanoate + NADP+ ⇌ (S)-2-Acetolactate + H+ + NADPH  (cytosol)
   Genes: 1265641.3.3787.peg
   MetaNetX MNXR69294

26. Lipoamide synthase, EC 1.2.4.1
   S-Acetyldihydrolipoamide + Thiamine diphosphate → Hydroxy ethyl Thiamin diphosphate + lipoamide  (cytosol)
   Genes: SA34_RS12380
   MetaNetX MNXR79609

27. 3-isopropylmalate dehydrogenase (EC 1.1.1.85)
   3-Carboxy-2-hydroxy-4-methylpentanoate + NAD+ ⇌ 3-Carboxy-4-methyl-2-oxopentanoate + H+ + NADH  (cytosol)
   Genes: 1265641.3.1132.peg
   MetaNetX MNXR3132

28. 2-Oxo-4-methyl-3-carboxypentanoate decarboxylation, EC 1.1.1.85
   3-Carboxy-4-methyl-2-oxopentanoate + H+ → 4-methyl-2-oxopentanoate + CO2  (cytosol)
   MetaNetX MNXR3962

29. 3-isopropylmalate dehydratase, EC 4.2.1.33
   3-Carboxy-2-hydroxy-4-methylpentanoate ⇌ 2-Isopropylmaleate + H2O  (cytosol)
   Genes: 1265641.3.1130_16.peg or 1265641.3.1131_15.peg or 1265641.3.297_15.peg or 1265641.3.298_16.peg
   MetaNetX MNXR3134

30. 2-isopropylmalate hydratase, EC 4.2.1.33
   2-Isopropylmaleate + H2O ⇌ 3-Carboxy-3-hydroxy-4-methylpentanoate  (cytosol)
   Genes: 1265641.3.1130_16.peg or 1265641.3.1131_15.peg or 1265641.3.297_15.peg or 1265641.3.298_16.peg
   MetaNetX MNXR3133

31. 2-Methylacetyl-CoA thiolase, EC 2.3.1.16
   2-methylacetoacetyl-CoA(4-) + CoA → Acetyl-CoA + Propanoyl-CoA  (cytosol)
   Genes: SA34_RS07860 or WP_000438781.1 or WP_001248128.1 or SA34_RS23805
   MetaNetX MNXR342

32. (2R,3S)-2-methylmalyl-CoA hydro-lyase (2-methylfumaryl-CoA-forming)
   L-erythro-3-Methylmalyl-CoA ⇌ H2O + H+ + Mesaconyl-CoA  (cytosol)
   Genes: SA34_RS07855 or SA34_RS23800

33. methylmalonate-semialdehyde dehydrogenase (propanol), EC 1.2.1.27
   CoA + NAD+ + Propanal → H+ + NADH + Propanoyl-CoA  (cytosol)
   Genes: SA34_RS21475
   MetaNetX MNXR3606

34. methylmalonate-semialdehyde dehydrogenase (malonic semialdehyde), EC 1.2.1.27
   CoA + 3-oxopropanoate + NAD+ → Acetyl-CoA + CO2 + NADH  (cytosol)
   Genes: SA34_RS27270
   MetaNetX MNXR3607

35. L-Valine carboxy-lyase
   H+ + L-valine ⇌ CO2 + Isobutylamine  (cytosol)
   Genes: WP_000992186.1

Subsystem: Valine, leucine, and isoleucine metabolism